One subsystem of Model Exported from COBRA Toolbox (duartetorreserick/Genome-scale_metabolic_reconstruction), a genome-scale metabolic model of an organism or community that the file does not name: 3 reactions and 4 genes.
The model file names no subsystems; reactions are grouped by the subsystem or pathway that their identifiers have in BiGG, VMH, KEGG or MetaCyc, so a group may be only a fragment of its pathway.

reaction | equation | compartment | EC | gene rule | PMID
ATP:4-amino-5-hydroxymethyl-2-methylpyrimidine 5-phosphotransferase | ATP + 4-amino-2-methyl-5-pyrimidinemethanol → H+ + ADP + 4-amino-2-methyl-5-(phosphooxymethyl)pyrimidine | cytosol | 2.7.1.49 | G_PHVUL.006G216300 | -
ATP:4-methyl-5-(2-hydroxyethyl)-thiazole 2-phosphotransferase | ATP + 5-(2-hydroxyethyl)-4-methylthiazole → H+ + ADP + 4-methyl-5-(2-phosphooxyethyl)thiazole | cytosol | 2.7.1.50 | G_PHVUL.007G238000 | -
2-Methyl-4-amino-5-hydroxymethylpyrimidine-diphosphate:4-methyl-5- | H+ + 4-amino-2-methyl-5-(diphosphooxymethyl)pyrimidine + 4-methyl-5-(2-phosphooxyethyl)thiazole → diphosphate + thiamine phosphate | cytosol | 2.5.1.3 | G_PHVUL.009G240200 or G_PHVUL.006G216300 or G_PHVUL.002G097800 | -

Genes: G_PHVUL.006G216300, G_PHVUL.007G238000, G_PHVUL.009G240200, G_PHVUL.002G097800

Subsystem: thiamine salvage II